Cardiolipin Biosynthesis CL(10:0/14:0/18:1(11Z)/28:1(9Z)) (PW004166)

Organism: Saccharomyces cerevisiae S288C
Source: YMDB

Reactions of these enzymes among the pathway's metabolites:
1. PA(10:0/14:0) + Hydrogen Ion + Cytidine triphosphate => Pyrophosphate + CDP-DG(10:0/14:0); enzyme: Phosphatidate cytidylyltransferase (CDS1), Phosphatidate cytidylyltransferase, mitochondrial (TAM41)
2. CDP-DG(10:0/14:0) + Glycerol 3-phosphate => PGP(16:0/16:0) + Hydrogen Ion + Cytidine monophosphate; enzyme: CDP-diacylglycerol--glycerol-3-phosphate 3-phosphatidyltransferase (PGS1)
3. PGP(16:0/16:0) + water => phosphate + PG(16:0/16:0); enzyme: Phosphatidylglycerophosphatase GEP4, mitochondrial (GEP4)
4. PG(16:0/16:0) + CDP-DG(18:1(11Z)/28:1(9Z)) => Cytidine monophosphate + Hydrogen Ion + CL(10:0/14:0/18:1(11Z)/28:1(9Z)); enzyme: Cardiolipin synthase (CRD1)
5. CL(10:0/14:0/18:1(11Z)/28:1(9Z)) => 1-MLCL(0:0/16:0/16:0/16:0); enzyme: Cld1p (N1P9W4)
6. 2-MLCL(16:0/16:0/16:0/0:0) => CL(10:0/14:0/18:1(11Z)/28:1(9Z)); enzyme: Taz1p (N1NWI7)

Proteins:
Probable 1-acyl-sn-glycerol-3-phosphate acyltransferase (SLC1, YDL052C, P33333); Glycerol-3-phosphate O-acyltransferase 1 (GPT1, YBL011W, P32784); Glycerol-3-phosphate O-acyltransferase 2 (GPT2, YKR067W, P36148); Lysophospholipid acyltransferase (ALE1, YOR175C, Q08548); CDP-diacylglycerol--glycerol-3-phosphate 3-phosphatidyltransferase (PGS1, YCL004W, P25578); Phosphatidate cytidylyltransferase (CDS1, YBR029C, P38221); Cardiolipin synthase (CRD1, YDL142C, Q07560); Lipase 5 (TGL5, YOR081C, Q12043); Lipase 4 (TGL4, YKR089C, P36165); Phosphatidylglycerophosphatase GEP4, mitochondrial (GEP4, YHR100C, P38812); Taz1p (N1NWI7); Cld1p (N1P9W4); Mitochondrial distribution and morphology protein 35 (MDM35, YKL053C-A, O60200); Mitochondrial distribution and morphology protein 10 (MDM10, YAL010C, P18409); Maintenance of mitochondrial morphology protein 1 (MMM1, YLL006W, P41800); Mitochondrial distribution and morphology protein 34 (MDM34, YGL219C, P53083); Phosphatidate cytidylyltransferase, mitochondrial (TAM41, YGR046W, P53230); Protein UPS1, mitochondrial (UPS1, YLR193C, Q05776); Lysophosphatidic acid:oleoyl-CoA acyltransferase 1 (LOA1, YPR139C, Q06508); Mitochondrial distribution and morphology protein 12 (MDM12, YOL009C, Q92328)

Metabolites:
Coenzyme A; Glycerol 3-phosphate; Pyrophosphate; LPA(16:0/0:0); Cytidine triphosphate; Palmityl-CoA; Dihydroxyacetone phosphate; Cytidine monophosphate; NADPH; NADP; hexadec-2-enoyl-CoA; palmitoyl-CoA; hydron; water; phosphate; PA(16:0/16:1(9Z)); CL(10:0/14:0/18:1(11Z)/28:1(9Z)); 1-MLCL(0:0/16:0/16:0/16:0); 2-MLCL(16:0/16:0/16:0/0:0); CDP-DG(10:0/14:0); CDP-DG(18:1(11Z)/28:1(9Z)); PA(10:0/14:0); PGP(16:0/16:0); PG(16:0/16:0); Glycerone phosphate